Pathway: Biosynthesis of secondary metabolites - Lysobacter capsici (part 2 of 3)
KEGG pathway lcp01110
Organism: Lysobacter capsici (Prokaryotes > Bacteria > other Gammaproteobacteria > Lysobacter)
Derived from the reference map by orthology, which does not show that the pathway is active here.

## Ubiquinone biosynthesis, prokaryotes, chorismate (+ polyprenyl-PP) => ubiquinol (module M00117, partly present)
Step 8: 5-Methoxy-2-methyl-3-(all-trans-polyprenyl)benzene-1,4-diol <=> 3-Demethylubiquinol. 5-Methoxy-2-methyl-3-(all-trans-polyprenyl)benzene-1,4-diol + Reduced acceptor + Oxygen <=> 3-Demethylubiquinol + Acceptor + H2O (R12067, EC 1.14.99.60). Catalysed by 3-demethoxyubiquinol 3-hydroxylase: LC55x_4085; 3-demethoxyubiquinol 3-hydroxylase: LC55x_4401.
Step 9: 3-Demethylubiquinol <=> Ubiquinol. S-Adenosyl-L-methionine + 3-Demethylubiquinol <=> S-Adenosyl-L-homocysteine + Ubiquinol (R12657, EC 2.1.1.64). Catalysed by 2-polyprenyl-6-hydroxyphenyl methylase / 3-demethylubiquinone-9 3-methyltransferase: ubiG.

## Pantothenate biosynthesis, valine/L-aspartate => pantothenate (module M00119, partly present)
Step 1: L-Valine <=> 3-Methyl-2-oxobutanoic acid. Reaction R01214 (LC55x_0933, ilvE), as in step 5 of module M00019.
Step 2: 3-Methyl-2-oxobutanoic acid <=> 2-Dehydropantoate. 5,10-Methylenetetrahydrofolate + 3-Methyl-2-oxobutanoic acid + H2O <=> Tetrahydrofolate + 2-Dehydropantoate (R01226, EC 2.1.2.11). Catalysed by 3-methyl-2-oxobutanoate hydroxymethyltransferase: panB (LC55x_2043).
Step 3: 2-Dehydropantoate <=> (R)-Pantoate. Reaction R02472. No gene is listed for this step.
Step 4: New starting compound: L-Aspartate <=> beta-Alanine. L-Aspartate <=> beta-Alanine + CO2 (R00489, EC 4.1.1.11). Catalysed by aspartate 1-decarboxylase: panD (LC55x_2045).
Step 5: (R)-Pantoate + beta-Alanine <=> Pantothenate. ATP + (R)-Pantoate + beta-Alanine <=> AMP + Diphosphate + Pantothenate (R02473, EC 6.3.2.1). Catalysed by pantoate--beta-alanine ligase: panC (LC55x_2044).

## Ornithine-ammonia cycle (module M00978, partly present)
Step 1: Ammonia <=> L-Glutamine. ATP + L-Glutamate + Ammonia <=> ADP + Orthophosphate + L-Glutamine (R00253, EC 6.3.1.2). Catalysed by glutamine synthetase: glnA (LC55x_0205).
Step 2: L-Glutamine <=> Carbamoyl phosphate. 2 ATP + L-Glutamine + HCO3- + H2O <=> 2 ADP + Orthophosphate + L-Glutamate + Carbamoyl phosphate (R00575, EC 6.3.5.5). Catalysed by carbamoyl-phosphate synthase large subunit: carB (LC55x_2482); carbamoyl-phosphate synthase small subunit: carA (LC55x_2479).
Step 3: Carbamoyl phosphate <=> L-Citrulline. Reaction R01398. No gene is listed for this step.
Step 4: L-Citrulline <=> N-(L-Arginino)succinate. ATP + L-Citrulline + L-Aspartate <=> AMP + Diphosphate + N-(L-Arginino)succinate (R01954, EC 6.3.4.5). Catalysed by argininosuccinate synthase: argG (LC55x_3308).
Step 5: N-(L-Arginino)succinate <=> L-Arginine. N-(L-Arginino)succinate <=> Fumarate + L-Arginine (R01086, EC 4.3.2.1). Catalysed by argininosuccinate lyase: argH (LC55x_3302).
Step 6: L-Arginine <=> CO2 + Ammonia. Reaction R13308. No gene is listed for this step.

## C10-C20 isoprenoid biosynthesis, bacteria (module M00364, partly present)
Step 1: Dimethylallyl diphosphate + Isopentenyl diphosphate <=> Geranyl diphosphate. Dimethylallyl diphosphate + Isopentenyl diphosphate <=> Diphosphate + Geranyl diphosphate (R01658, EC 2.5.1.1). Catalysed by farnesyl diphosphate synthase: LC55x_1841.
Step 2: Geranyl diphosphate + Isopentenyl diphosphate <=> trans,trans-Farnesyl diphosphate. Geranyl diphosphate + Isopentenyl diphosphate <=> Diphosphate + trans,trans-Farnesyl diphosphate (R02003, EC 2.5.1.10). Catalysed by farnesyl diphosphate synthase: LC55x_1841.
Step 3: trans,trans-Farnesyl diphosphate + Isopentenyl diphosphate <=> Geranylgeranyl diphosphate. Reaction R02061. No gene is listed for this step.

## Further reactions
7,9,12-Octaketide intermediate 3 <=> Octaketide bicyclic intermediate. 7,9,12-Octaketide intermediate 3 <=> Octaketide bicyclic intermediate + H2O (R09305, EC 4.-.-.-). Catalysed by cyclase: LC55x_1872, LC55x_5553.
3-Oxo-OPC8-CoA <=> OPC6-CoA. OPC6-CoA + Acetyl-CoA <=> CoA + 3-Oxo-OPC8-CoA (R07891, EC 2.3.1.16). Catalysed by acetyl-CoA acyltransferase: LC55x_2329.
3-Oxo-OPC6-CoA <=> OPC4-CoA. OPC4-CoA + Acetyl-CoA <=> CoA + 3-Oxo-OPC6-CoA (R07895, EC 2.3.1.16). Catalysed by acetyl-CoA acyltransferase: LC55x_2329.
3-Oxo-OPC4-CoA <=> (+)-7-Isojasmonic acid CoA. (+)-7-Isojasmonic acid CoA + Acetyl-CoA <=> CoA + 3-Oxo-OPC4-CoA (R07899, EC 2.3.1.16). Catalysed by acetyl-CoA acyltransferase: LC55x_2329.
Acetyl-CoA <=> Acetoacetyl-CoA. 2 Acetyl-CoA <=> CoA + Acetoacetyl-CoA (R00238, EC 2.3.1.16, 2.3.1.9). Catalysed by acetyl-CoA C-acetyltransferase: LC55x_0309, LC55x_3194; acetyl-CoA acyltransferase: LC55x_2329.
Chorismate <=> Isochorismate (R01717, EC 5.4.4.2). Catalysed by isochorismate synthase: dhbC (LC55x_2739).
1,4-Dihydroxy-2-naphthoyl-CoA <=> 1,4-Dihydroxy-2-naphthoate. 1,4-Dihydroxy-2-naphthoyl-CoA + H2O <=> 1,4-Dihydroxy-2-naphthoate + CoA (R07262, EC 3.1.2.28). Catalysed by 1,4-dihydroxy-2-naphthoyl-CoA hydrolase: LC55x_0158.
2-Phosphoglycolate <=> Glycolate. 2-Phosphoglycolate + H2O <=> Glycolate + Orthophosphate (R01334, EC 3.1.3.18). Catalysed by phosphoglycolate phosphatase: LC55x_1088.
Glycolate + Oxygen <=> Glyoxylate + Hydrogen peroxide (R00475, EC 1.1.3.15). Catalysed by glycolate dehydrogenase iron-sulfur subunit: LC55x_4400.
Hydrogen peroxide <=> Oxygen. 2 Hydrogen peroxide <=> Oxygen + 2 H2O (R00009, EC 1.11.1.6). Catalysed by catalase: LC55x_0134, katB (LC55x_4341), LC55x_5598.
Glycine <=> L-Serine. 5,10-Methylenetetrahydrofolate + Glycine + H2O <=> Tetrahydrofolate + L-Serine (R00945, EC 2.1.2.1). Catalysed by glycine hydroxymethyltransferase: LC55x_4303.
Hydroxypyruvate <=> D-Glycerate. D-Glycerate + NAD+ <=> Hydroxypyruvate + NADH + H+ (R01388, EC 1.1.1.81). Catalysed by glyoxylate/hydroxypyruvate/2-ketogluconate reductase: gyaR (LC55x_3036).
Hydroxypyruvate <=> D-Glycerate. D-Glycerate + NADP+ <=> Hydroxypyruvate + NADPH + H+ (R01392, EC 1.1.1.79, 1.1.1.81). Catalysed by glyoxylate/hydroxypyruvate/2-ketogluconate reductase: gyaR.
D-Glycerate <=> 3-Phospho-D-glycerate. ATP + D-Glycerate <=> ADP + 3-Phospho-D-glycerate (R01514, EC 2.7.1.31). Catalysed by D-glycerate 3-kinase: LC55x_1283.
Glycine <=> Ammonia. Glycine + Tetrahydrofolate + NAD+ <=> 5,10-Methylenetetrahydrofolate + Ammonia + CO2 + NADH + H+ (R01221, EC 1.4.1.27). Catalysed by glycine cleavage system P protein (glycine dehydrogenase): gcvP (LC55x_3614); dihydrolipoyl dehydrogenase: lpdA (LC55x_0771), lpdA (LC55x_2871); glycine cleavage system T protein (aminomethyltransferase): gcvT (LC55x_1190); glycine cleavage system H protein: gcvH (LC55x_1193).
Demethylmenaquinol <=> Menaquinol. Demethylmenaquinol + S-Adenosyl-L-methionine <=> Menaquinol + S-Adenosyl-L-homocysteine (R09736, EC 2.1.1.163). Catalysed by demethylmenaquinone methyltransferase / 2-methoxy-6-polyprenyl-1,4-benzoquinol methylase: ubiE.
D-Fructose 6-phosphate <=> D-Mannose 6-phosphate. D-Mannose 6-phosphate <=> D-Fructose 6-phosphate (R00772, EC 5.3.1.8). Catalysed by mannose-1-phosphate guanylyltransferase / mannose-6-phosphate isomerase: LC55x_4363.
D-Mannose 6-phosphate <=> D-Mannose 1-phosphate (R01818, EC 5.4.2.8). Catalysed by phosphomannomutase / phosphoglucomutase: LC55x_0435.
D-Mannose 1-phosphate <=> GDP-mannose. GTP + D-Mannose 1-phosphate <=> Diphosphate + GDP-mannose (R00885, EC 2.7.7.13). Catalysed by mannose-1-phosphate guanylyltransferase / mannose-6-phosphate isomerase: LC55x_4363.
Anthraniloyl-CoA <=> 2-Methylquinolin-4-ol. Anthraniloyl-CoA + 2 Malonyl-CoA <=> 2-Methylquinolin-4-ol + 3 CO2 + 3 CoA (R12049, EC 2.3.1.-). Catalysed by acyl carrier protein: acpP (LC55x_3447), LC55x_5093, LC55x_5417.
Indoleglycerol phosphate <=> Indole. Indoleglycerol phosphate <=> Indole + D-Glyceraldehyde 3-phosphate (R02340, EC 4.2.1.20). Catalysed by tryptophan synthase alpha chain: trpA; tryptophan synthase beta chain: trpB.
L-Methionine <=> S-Adenosyl-L-methionine. Orthophosphate + Diphosphate + S-Adenosyl-L-methionine <=> ATP + L-Methionine + H2O (R00177, EC 2.5.1.6). Catalysed by S-adenosylmethionine synthetase: metK (LC55x_1159).
L-4-Hydroxyphenylglycine + L-Arginine + L-Serine <=> Nocardicin G. 5 ATP + 3 L-4-Hydroxyphenylglycine + L-Arginine + L-Serine + H2O <=> 5 AMP + 5 Diphosphate + Nocardicin G + L-4-Hydroxyphenylglycyl-L-arginine (R10880). Catalysed by MbtH protein: LC55x_2631, LC55x_2725.
Starch <=> Maltodextrin. Starch + n H2O <=> (n+1) Maltodextrin (R11261, EC 3.2.1.68). Catalysed by isoamylase: iam (LC55x_2586).
L-Tryptophan <=> 7-Chloro-L-tryptophan. L-Tryptophan + FADH2 + Cl- + Oxygen + H+ <=> 7-Chloro-L-tryptophan + FAD + 2 H2O (R09570, EC 1.14.19.9). Catalysed by tryptophan 7-halogenase: LC55x_4850.
Chorismate <=> Prephenate (R01715, EC 5.4.99.5). Catalysed by chorismate mutase / prephenate dehydratase: pheA (LC55x_2257).
Prephenate <=> Phenylpyruvate. Prephenate <=> Phenylpyruvate + H2O + CO2 (R01373, EC 4.2.1.51). Catalysed by chorismate mutase / prephenate dehydratase: pheA.
Phenylpyruvate <=> L-Phenylalanine. L-Phenylalanine + 2-Oxoglutarate <=> Phenylpyruvate + L-Glutamate (R00694, EC 2.6.1.1, 2.6.1.9). Catalysed by aspartate aminotransferase: LC55x_3908; histidinol-phosphate aminotransferase: hisC.
L-Arogenate <=> L-Phenylalanine. L-Arogenate <=> L-Phenylalanine + H2O + CO2 (R00691, EC 4.2.1.51). Catalysed by chorismate mutase / prephenate dehydratase: pheA.
O-Acetyl-L-serine + Hydrogen sulfide <=> L-Cysteine. O-Acetyl-L-serine + Hydrogen sulfide <=> L-Cysteine + Acetate (R00897, EC 2.5.1.47). Catalysed by cysteine synthase: cysK (LC55x_1099), cysK (LC55x_1363), cysK (LC55x_2696).
L-Glutamate + L-Cysteine => gamma-L-Glutamyl-L-cysteine. ATP + L-Glutamate + L-Cysteine <=> ADP + Orthophosphate + gamma-L-Glutamyl-L-cysteine (R00894, EC 6.3.2.2). Catalysed by glutamate---cysteine ligase: LC55x_0539.
trans,trans-Farnesyl diphosphate <=> di-trans,poly-cis-Undecaprenyl diphosphate. trans,trans-Farnesyl diphosphate + 8 Isopentenyl diphosphate <=> di-trans,poly-cis-Undecaprenyl diphosphate + 8 Diphosphate (R06447, EC 2.5.1.31). Catalysed by undecaprenyl diphosphate synthase: uppS (LC55x_1861).
trans,trans-Farnesyl diphosphate <=> all-trans-Octaprenyl diphosphate. trans,trans-Farnesyl diphosphate + 5 Isopentenyl diphosphate <=> all-trans-Octaprenyl diphosphate + 5 Diphosphate (R09248, EC 2.5.1.90). Catalysed by octaprenyl-diphosphate synthase: LC55x_1443.
Acyl-carrier protein + Malonyl-CoA <=> Malonyl-[acyl-carrier protein]. Malonyl-CoA + Acyl-carrier protein <=> CoA + Malonyl-[acyl-carrier protein] (R01626, EC 2.3.1.39). Catalysed by [acyl-carrier-protein] S-malonyltransferase: fabD (LC55x_3451).
Acetyl-CoA <=> Malonyl-CoA. ATP + Acetyl-CoA + HCO3- <=> ADP + Orthophosphate + Malonyl-CoA (R00742, EC 6.4.1.2). Catalysed by acetyl-CoA carboxylase, biotin carboxylase subunit: accC (LC55x_0875); acetyl-CoA carboxylase carboxyl transferase subunit alpha: accA (LC55x_1846); acetyl-CoA carboxylase carboxyl transferase subunit beta: accD (LC55x_3027); acetyl-CoA carboxylase biotin carboxyl carrier protein: accB (LC55x_0877).
Acetate <=> Acetyl-CoA. ATP + Acetate + CoA <=> AMP + Diphosphate + Acetyl-CoA (R00235, EC 6.2.1.1). Catalysed by acetyl-CoA synthetase: acs (LC55x_5156).
Propanoyl-CoA + Acetyl-CoA <=> 2-Methylacetoacetyl-CoA. Propanoyl-CoA + Acetyl-CoA <=> CoA + 2-Methylacetoacetyl-CoA (R00927, EC 2.3.1.16). Catalysed by acetyl-CoA acyltransferase: LC55x_2329.
cis-beta-D-Glucosyl-2-hydroxycinnamate <=> cis-2-Hydroxycinnamate. cis-beta-D-Glucosyl-2-hydroxycinnamate + H2O <=> cis-2-Hydroxycinnamate + D-Glucose (R04998, EC 3.2.1.21). Catalysed by beta-glucosidase: exoP (LC55x_0216), exoP (LC55x_4890); beta-glucosidase: LC55x_2933.
Malonyl-CoA <=> Dodecanoyl-[acyl-carrier protein]. Malonyl-CoA + Acetyl-CoA <=> Dodecanoyl-[acyl-carrier protein] (R11671). Catalysed by 3-oxoacyl-[acyl-carrier protein] reductase: LC55x_0789, LC55x_2782, LC55x_2979, fabG (LC55x_3448), LC55x_4676, LC55x_5084; [acyl-carrier-protein] S-malonyltransferase: fabD.
L-Aspartate <=> Oxaloacetate. L-Aspartate + 2-Oxoglutarate <=> Oxaloacetate + L-Glutamate (R00355, EC 2.6.1.1). Catalysed by aspartate aminotransferase: LC55x_3908.
Pyruvate <=> Phosphoenolpyruvate. ATP + Pyruvate + H2O <=> AMP + Phosphoenolpyruvate + Orthophosphate (R00199, EC 2.7.9.2). Catalysed by pyruvate, water dikinase: ppsA (LC55x_2366).
Pyruvate <=> Phosphoenolpyruvate. ATP + Pyruvate <=> ADP + Phosphoenolpyruvate (R00200, EC 2.7.1.40). Catalysed by pyruvate kinase: pyk (LC55x_1093).
Pyruvate <=> Acetyl-CoA. Pyruvate + CoA + NAD+ <=> Acetyl-CoA + CO2 + NADH + H+ (R00209, EC 1.2.1.104). Catalysed by pyruvate dehydrogenase E1 component: aceE (LC55x_0610); dihydrolipoyl dehydrogenase: lpdA; pyruvate dehydrogenase E2 component (dihydrolipoyllysine-residue acetyltransferase): aceF (LC55x_0769).
Oxaloacetate <=> Phosphoenolpyruvate. GTP + Oxaloacetate <=> GDP + Phosphoenolpyruvate + CO2 (R00431, EC 4.1.1.32). Catalysed by phosphoenolpyruvate carboxykinase (GTP): LC55x_1221.
Oxaloacetate <=> Phosphoenolpyruvate. ITP + Oxaloacetate <=> IDP + Phosphoenolpyruvate + CO2 (R00726, EC 4.1.1.32). Catalysed by phosphoenolpyruvate carboxykinase (GTP): LC55x_1221.
Sinapyl alcohol <=> Syringyl lignin (R03919, EC 1.11.1.21). Catalysed by catalase-peroxidase: katG (LC55x_1984).
L-Tyrosine <=> 3,4-Dihydroxy-L-phenylalanine. L-Tyrosine + Oxygen <=> 3,4-Dihydroxy-L-phenylalanine + H2O (R00731, EC 1.14.18.1). Catalysed by tyrosinase: LC55x_3156.
L-Tyrosine <=> 3-(4-Hydroxyphenyl)pyruvate. L-Tyrosine + 2-Oxoglutarate <=> 3-(4-Hydroxyphenyl)pyruvate + L-Glutamate (R00734, EC 2.6.1.1, 2.6.1.9). Catalysed by aspartate aminotransferase: LC55x_3908; histidinol-phosphate aminotransferase: hisC.
Tyramine <=> Dopamine. Tyramine + Oxygen + NADH + H+ <=> Dopamine + NAD+ + H2O (R02383, EC 1.14.18.1). Catalysed by tyrosinase: LC55x_3156.
Coniferyl alcohol <=> Guaiacyl lignin (R02596, EC 1.11.1.21). Catalysed by catalase-peroxidase: katG.
4-Coumaryl alcohol <=> p-Hydroxyphenyl lignin (R04007, EC 1.11.1.21). Catalysed by catalase-peroxidase: katG.
Dimethylallyl diphosphate <=> tRNA containing 6-isopentenyladenosine. Dimethylallyl diphosphate + tRNA adenine <=> Diphosphate + tRNA containing 6-isopentenyladenosine (R01122, EC 2.5.1.75). Catalysed by tRNA dimethylallyltransferase: miaA (LC55x_3671).
Dimethylallyl diphosphate <=> 1-Hydroxy-2-methyl-2-butenyl 4-diphosphate. Dimethylallyl diphosphate + 2 Oxidized ferredoxin + H2O <=> 1-Hydroxy-2-methyl-2-butenyl 4-diphosphate + 2 Reduced ferredoxin + 2 H+ (R08210, EC 1.17.7.4). Catalysed by 4-hydroxy-3-methylbut-2-en-1-yl diphosphate reductase: ispH.
Menaquinone <=> Menaquinol. Menaquinone + H+ + NADH <=> Menaquinol + NAD+ (R02964, EC 1.6.5.2). Catalysed by NAD(P)H dehydrogenase (quinone): LC55x_0282, LC55x_5621; NAD(P)H dehydrogenase (quinone): wrbA (LC55x_1210), wrbA (LC55x_3996).
Isochorismate <=> (2S,3S)-2,3-Dihydro-2,3-dihydroxybenzoate. Isochorismate + H2O <=> (2S,3S)-2,3-Dihydro-2,3-dihydroxybenzoate + Pyruvate (R03037, EC 3.3.2.1). Catalysed by bifunctional isochorismate lyase / aryl carrier protein: dhbB (LC55x_2737).
(2S,3S)-2,3-Dihydro-2,3-dihydroxybenzoate <=> 2,3-Dihydroxybenzoate. (2S,3S)-2,3-Dihydro-2,3-dihydroxybenzoate + NAD+ <=> 2,3-Dihydroxybenzoate + NADH + H+ (R01505, EC 1.3.1.28). Catalysed by 2,3-dihydro-2,3-dihydroxybenzoate dehydrogenase: LC55x_2734.
2,3-Dihydroxybenzoate <=> Enterochelin. 6 ATP + 3 2,3-Dihydroxybenzoate + 3 L-Serine <=> Enterochelin + 6 AMP + 6 Diphosphate (R07644, EC 6.3.2.14). Catalysed by bifunctional isochorismate lyase / aryl carrier protein: dhbB; enterobactin synthetase component D / holo-[acyl-carrier protein] synthase: LC55x_5640; 2,3-dihydroxybenzoate---[aryl-carrier protein] ligase: LC55x_2738; L-serine---[L-seryl-carrier protein] ligase: dhbF (LC55x_5004).
Phylloquinol <=> Phylloquinone. Phylloquinone + NADH + H+ <=> Phylloquinol + NAD+ (R03816, EC 1.6.5.2). Catalysed by NAD(P)H dehydrogenase (quinone): LC55x_0282, LC55x_5621; NAD(P)H dehydrogenase (quinone): wrbA.
L-Valine <=> 3-Methyl-2-oxobutanoic acid. L-Valine + Pyruvate <=> 3-Methyl-2-oxobutanoic acid + L-Alanine (R01215, EC 2.6.1.66). Catalysed by alanine-synthesizing transaminase: LC55x_0590.
L-Valine <=> 3-Methyl-2-oxobutanoic acid. L-Valine + H2O + NAD+ <=> 3-Methyl-2-oxobutanoic acid + Ammonia + NADH + H+ (R01434, EC 1.4.1.9). Catalysed by leucine dehydrogenase: ldh (LC55x_3189).
L-Isoleucine <=> (S)-3-Methyl-2-oxopentanoic acid. L-Isoleucine + NAD+ + H2O <=> (S)-3-Methyl-2-oxopentanoic acid + Ammonia + NADH + H+ (R02196, EC 1.4.1.9). Catalysed by leucine dehydrogenase: ldh.
2-Oxoglutarate <=> Succinyl-CoA. 2-Oxoglutarate + CoA + NAD+ <=> Succinyl-CoA + CO2 + NADH + H+ (R08549, EC 1.2.1.105). Catalysed by 2-oxoglutarate dehydrogenase E1 component: sucA (LC55x_2869); dihydrolipoyl dehydrogenase: lpdA; 2-oxoglutarate dehydrogenase E2 component (dihydrolipoamide succinyltransferase): sucB (LC55x_2870).
L-Glutamate <=> 2-Oxoglutarate. 2 L-Glutamate + NADP+ <=> L-Glutamine + 2-Oxoglutarate + NADPH + H+ (R00114, EC 1.4.1.13). Catalysed by glutamate synthase (NADPH) large chain: LC55x_5235; glutamate synthase (NADPH) small chain: gltD (LC55x_5236).
L-Glutamate <=> L-Glutamyl 5-phosphate. ATP + L-Glutamate <=> ADP + L-Glutamyl 5-phosphate (R00239, EC 2.7.2.11). Catalysed by glutamate 5-kinase: proB (LC55x_3301).
L-Glutamate <=> N-Acetyl-L-glutamate. Acetyl-CoA + L-Glutamate <=> CoA + N-Acetyl-L-glutamate (R00259, EC 2.3.1.1). Catalysed by amino-acid N-acetyltransferase: LC55x_5480; bifunctional N-acetylglutamate synthase/kinase: argB (LC55x_3306).
N-Acetyl-L-glutamate <=> N-Acetyl-L-glutamate 5-phosphate. ATP + N-Acetyl-L-glutamate <=> ADP + N-Acetyl-L-glutamate 5-phosphate (R02649, EC 2.7.2.8). Catalysed by bifunctional N-acetylglutamate synthase/kinase: argB.
Uroporphyrinogen I <=> Coproporphyrinogen I. Uroporphyrinogen I <=> Coproporphyrinogen I + 4 CO2 (R04972, EC 4.1.1.37). Catalysed by uroporphyrinogen decarboxylase: hemE.
Heme <=> Heme O. Heme + H2O + trans,trans-Farnesyl diphosphate <=> Heme O + Diphosphate (R07411, EC 2.5.1.141). Catalysed by heme o synthase: cyoE (LC55x_0489).
Heme O <=> Heme A. Heme O + H2O + 2 Acceptor <=> Heme A + 2 Reduced acceptor (R07412, EC 1.17.99.9). Catalysed by heme a synthase: LC55x_0488.
3-Phospho-D-glycerate <=> 3-Phospho-D-glyceroyl phosphate. ATP + 3-Phospho-D-glycerate <=> ADP + 3-Phospho-D-glyceroyl phosphate (R01512, EC 2.7.2.3). Catalysed by phosphoglycerate kinase: pgk (LC55x_1087).
3-Phospho-D-glycerate <=> 3-Phosphonooxypyruvate. 3-Phospho-D-glycerate + NAD+ <=> 3-Phosphonooxypyruvate + NADH + H+ (R01513, EC 1.1.1.95). Catalysed by D-3-phosphoglycerate dehydrogenase / 2-oxoglutarate reductase: serA (LC55x_3852).
L-Serine <=> Pyruvate. L-Serine <=> Pyruvate + Ammonia (R00220, EC 4.3.1.17, 4.3.1.19). Catalysed by L-serine dehydratase: LC55x_1262; threonine dehydratase: sry1 (LC55x_0113), LC55x_0932.
O-Phospho-L-serine <=> 3-Phosphonooxypyruvate. O-Phospho-L-serine + 2-Oxoglutarate <=> 3-Phosphonooxypyruvate + L-Glutamate (R04173, EC 2.6.1.52). Catalysed by phosphoserine aminotransferase: serC (LC55x_2256).
L-Serine <=> L-Cysteine. L-Serine + Hydrogen sulfide <=> L-Cysteine + H2O (R00891, EC 4.2.1.22). Catalysed by cystathionine beta-synthase: LC55x_4386.
L-Serine <=> L-Cystathionine. L-Serine + L-Homocysteine <=> L-Cystathionine + H2O (R01290, EC 4.2.1.22). Catalysed by cystathionine beta-synthase: LC55x_4386.
L-Cystathionine <=> L-Cysteine. L-Cystathionine + H2O <=> L-Cysteine + Ammonia + 2-Oxobutanoate (R01001, EC 4.4.1.1). Catalysed by cystathionine gamma-lyase: cysA (LC55x_4385).
L-Homocysteine <=> L-Methionine. 5-Methyltetrahydrofolate + L-Homocysteine <=> Tetrahydrofolate + L-Methionine (R00946, EC 2.1.1.13). Catalysed by 5-methyltetrahydrofolate--homocysteine methyltransferase: LC55x_2823, metH (LC55x_2824).
2-(2'-Methylthio)ethylmalic acid <=> 3-(2'-Methylthio)ethylmalic acid (R08620, EC 4.2.1.170). Catalysed by 3-isopropylmalate/(R)-2-methylmalate dehydratase large subunit: leuC.
2-Oxo-5-methylthiopentanoic acid <=> Homomethionine. 2-Oxo-5-methylthiopentanoic acid + L-Amino acid <=> Homomethionine + 2-Oxo acid (R08622, EC 2.6.1.-). Catalysed by branched-chain amino acid aminotransferase: LC55x_0933, ilvE.
L-Homocysteine <=> L-Methionine. 5-Methyltetrahydropteroyltri-L-glutamate + L-Homocysteine <=> Tetrahydropteroyltri-L-glutamate + L-Methionine (R04405, EC 2.1.1.14). Catalysed by 5-methyltetrahydropteroyltriglutamate--homocysteine methyltransferase: metE (LC55x_1077).
2-Phospho-D-glycerate <=> Phosphoenolpyruvate. 2-Phospho-D-glycerate <=> Phosphoenolpyruvate + H2O (R00658, EC 4.2.1.11). Catalysed by enolase 1/2/3: eno (LC55x_3696).
2-Phospho-D-glycerate <=> 3-Phospho-D-glycerate (R01518, EC 5.4.2.12). Catalysed by 2,3-bisphosphoglycerate-independent phosphoglycerate mutase: gpmI (LC55x_0461).
Ammonia <=> L-Glutamine. L-Glutamine + H2O <=> L-Glutamate + Ammonia (R00256, EC 6.3.5.5). Catalysed by carbamoyl-phosphate synthase large subunit: carB; carbamoyl-phosphate synthase small subunit: carA.
L-Proline <=> (S)-1-Pyrroline-5-carboxylate. L-Proline + NAD+ <=> (S)-1-Pyrroline-5-carboxylate + NADH + H+ (R01248, EC 1.5.1.2). Catalysed by pyrroline-5-carboxylate reductase: proC (LC55x_1292).
L-Proline <=> (S)-1-Pyrroline-5-carboxylate. L-Proline + NADP+ <=> (S)-1-Pyrroline-5-carboxylate + NADPH + H+ (R01251, EC 1.5.1.2). Catalysed by pyrroline-5-carboxylate reductase: proC.
L-Proline <=> (S)-1-Pyrroline-5-carboxylate. L-Proline + Quinone <=> (S)-1-Pyrroline-5-carboxylate + Hydroquinone (R01253, EC 1.5.5.2). Catalysed by RHH-type transcriptional regulator, proline utilization regulon repressor / proline dehydrogenase / delta 1-pyrroline-5-carboxylate dehydrogenase: LC55x_0479.
ATP + Glycerol <=> ADP + sn-Glycerol 3-phosphate (R00847, EC 2.7.1.30). Catalysed by glycerol kinase: glpK (LC55x_0923).
Links Triacylglycerol and 1,2-Diacyl-sn-glycerol. Triacylglycerol + H2O <=> 1,2-Diacyl-sn-glycerol + Fatty acid (R02250, EC 3.1.1.3). Catalysed by triacylglycerol lipase: lipL (LC55x_1289), LC55x_3140.
CDP-diacylglycerol <=> Phosphatidylserine. CDP-diacylglycerol + L-Serine <=> CMP + Phosphatidylserine (R01800, EC 2.7.8.8). Catalysed by CDP-diacylglycerol---serine O-phosphatidyltransferase: pssA (LC55x_2388), pssA (LC55x_4344).
Phosphatidylserine <=> Phosphatidylethanolamine. Phosphatidylserine <=> Phosphatidylethanolamine + CO2 (R02055, EC 4.1.1.65). Catalysed by phosphatidylserine decarboxylase: psd (LC55x_3040).
Phosphatidate <=> CDP-diacylglycerol. CTP + Phosphatidate <=> Diphosphate + CDP-diacylglycerol (R01799, EC 2.7.7.41). Catalysed by phosphatidate cytidylyltransferase: LC55x_0866, LC55x_1860.
Phosphatidylcholine <=> 1,2-Diacyl-sn-glycerol. Phosphatidylcholine + H2O <=> 1,2-Diacyl-sn-glycerol + Choline phosphate (R01312, EC 3.1.4.3). Catalysed by phospholipase C: LC55x_3249, LC55x_3609.
1,2-Diacyl-sn-glycerol <=> Phosphatidate. ATP + 1,2-Diacyl-sn-glycerol <=> ADP + Phosphatidate (R02240, EC 2.7.1.107). Catalysed by diacylglycerol kinase (ATP): dgkA (LC55x_4110).
Links Triacylglycerol and 1,2-Diacyl-sn-glycerol. Triacylglycerol + CoA <=> 1,2-Diacyl-sn-glycerol + Acyl-CoA (R02251, EC 2.3.1.20). Catalysed by wax synthase / diacylglycerol O-acyltransferase: LC55x_2752.
Phosphatidylcholine <=> (9Z,12Z,15Z)-Octadecatrienoic acid. Phosphatidylcholine + H2O <=> 1-Acyl-sn-glycero-3-phosphocholine + (9Z,12Z,15Z)-Octadecatrienoic acid (R07859, EC 3.1.1.4). Catalysed by phospholipase A1/A2: LC55x_2154.
Phosphatidylcholine <=> (9Z,12Z,15Z)-Octadecatrienoic acid. Phosphatidylcholine + H2O <=> 2-Acyl-sn-glycero-3-phosphocholine + (9Z,12Z,15Z)-Octadecatrienoic acid (R07860, EC 3.1.1.32). Catalysed by phospholipase A1/A2: LC55x_2154.
Phosphatidylethanolamine <=> 1,2-Diacyl-sn-glycerol. Phosphatidylethanolamine + H2O <=> 1,2-Diacyl-sn-glycerol + Ethanolamine phosphate (R02052, EC 3.1.4.3). Catalysed by phospholipase C: LC55x_3249, LC55x_3609.
Phosphatidylethanolamine <=> Phosphatidyl-N-methylethanolamine. S-Adenosyl-L-methionine + Phosphatidylethanolamine <=> S-Adenosyl-L-homocysteine + Phosphatidyl-N-methylethanolamine (R02056, EC 2.1.1.17). Catalysed by phosphatidylethanolamine/phosphatidyl-N-methylethanolamine N-methyltransferase: LC55x_3543.
Phosphatidyl-N-methylethanolamine <=> Phosphatidyl-N-dimethylethanolamine. S-Adenosyl-L-methionine + Phosphatidyl-N-methylethanolamine <=> S-Adenosyl-L-homocysteine + Phosphatidyl-N-dimethylethanolamine (R03424, EC 2.1.1.71). Catalysed by phosphatidylethanolamine/phosphatidyl-N-methylethanolamine N-methyltransferase: LC55x_3543.
Phosphatidyl-N-dimethylethanolamine <=> Phosphatidylcholine. S-Adenosyl-L-methionine + Phosphatidyl-N-dimethylethanolamine <=> S-Adenosyl-L-homocysteine + Phosphatidylcholine (R01320, EC 2.1.1.71). Catalysed by phosphatidylethanolamine/phosphatidyl-N-methylethanolamine N-methyltransferase: LC55x_3543.
ADP <=> ATP. ATP + NDP <=> ADP + Nucleoside triphosphate (R00331, EC 2.7.4.6). Catalysed by nucleoside-diphosphate kinase: LC55x_2332.
L-Glutamate 5-semialdehyde <=> L-Glutamyl 5-phosphate. L-Glutamate 5-semialdehyde + Orthophosphate + NADP+ <=> L-Glutamyl 5-phosphate + NADPH + H+ (R03313, EC 1.2.1.41). Catalysed by glutamate-5-semialdehyde dehydrogenase: proA (LC55x_3300).
N-Acetyl-L-glutamate 5-semialdehyde <=> N-Acetyl-L-glutamate 5-phosphate. N-Acetyl-L-glutamate 5-semialdehyde + Orthophosphate + NADP+ <=> N-Acetyl-L-glutamate 5-phosphate + NADPH + H+ (R03443, EC 1.2.1.38). Catalysed by N-acetyl-gamma-glutamyl-phosphate reductase: argC (LC55x_3304).
